Lysine degradation in Francisella tularensis subsp. tularensis (strain SCHU S4 / Schu 4)
Subsystem of Path2Models BMID000000140393, a genome-scale metabolic model of Francisella tularensis subsp. tularensis (strain SCHU S4 / Schu 4). It holds 7 reactions and 9 genes.
The model assigns no subsystems; reactions are grouped by the KEGG pathway of their KEGG reaction, so a group may be only a fragment of its pathway. Arrows are two-way because the pipeline did not curate directions.

reaction | equation | compartment | EC | gene rule | PMID
R04313 | 2 H2O + Protein N6,N6,N6-trimethyl-L-lysine ⇌ N(6),N(6),N(6)-trimethyl-L-lysine + 2 protein polypeptide chain | intracellular | 3.4.-.- | FTT_0962 or FTT_1321 or FTT_1322 | -
2-Oxoadipate:lipoamde 2-oxidoreductase(decarboxylating and acceptor-succinylating) | 2 H(+) + 2-oxoadipate(2-) + Enzyme N6-(lipoyl)lysine ⇌ CO(2) + [Dihydrolipoyllysine-residue succinyltransferase] S-glutaryldihydrolipoyllysine | intracellular | 1.2.4.2 | FTT_0076 | -
Glutaryl-CoA:dihydrolipoamide S-succinyltransferase | dihydrolipoylprotein + glutaryl-CoA(5-) ⇌ CoA + [Dihydrolipoyllysine-residue succinyltransferase] S-glutaryldihydrolipoyllysine | intracellular | 2.3.1.61 | FTT_0077 | -
L-lysine carboxy-lyase (cadaverine-forming) | H(+) + L-lysinium(1+) ⇌ CO(2) + cadaverine | intracellular | 4.1.1.18 | FTT_0406 | -
(S)-3-Hydroxybutanoyl-CoA:NAD+ oxidoreductase | H(+) + NADH(2-) + acetoacetyl-CoA(4-) ⇌ (S)-3-hydroxybutanoyl-CoA(4-) + NAD(+) | intracellular | 1.1.1.157, 1.1.1.211, 1.1.1.35 | FTT_1530 | -
4-Trimethylammoniobutanal:NAD+ 1-oxidoreductase | H2O + NAD(+) + 4-trimethylammoniobutanal ⇌ 2 H(+) + NADH(2-) + 4-(trimethylammonio)butanoate | intracellular | 1.2.1.3, 1.2.1.47 | FTT_0552 | -
Butanoyl-CoA:(acceptor) 2,3-oxidoreductase | H(+) + NADH(2-) + crotonoyl-CoA(4-) ⇌ butanoyl-CoA + NAD(+) | intracellular | 1.3.1.44, 1.3.8.1, 1.3.99.2 | FTT_1529 | -

Genes: FTT_1530, FTT_0962, FTT_1321, FTT_1322, FTT_0076, FTT_0406, FTT_0552, FTT_0077, FTT_1529